Urea cycle in Staphylococcus aureus M1463
Subsystem of AGORA2 Staphylococcus aureus M1463, a genome-scale metabolic model of Staphylococcus aureus M1463, version 2.01. It holds 6 reactions and 7 genes.

1. N-acetylglutamate synthase (ACGS), EC 2.3.1.1
   Acetyl-CoA + L-glutamate => N-acetyl-L-glutamate(2-) + CoA + H+  (cytosol)
   Genes: 1158496.3.2621_19_1.peg or 1158496.3.2621_19_1.peg
   MetaNetX MNXR30582

2. Acetylornithine deacetylase, reversible (ACODAr), EC 3.5.1.14, 3.5.1.16
   N(2)-acetyl-L-ornithine + H2O <=> Acetate + Ornithine  (cytosol)
   Genes: 1158496.3.2623_15.peg or 1158496.3.649_8.peg
   MetaNetX MNXR30607

3. ornithine carbamoyltransferase (OCBT), EC 2.1.3.3
   Carbamoyl phosphate + Ornithine <=> L-citrulline + H+ + phosphate  (cytosol)
   Genes: 1158496.3.2365_21.peg or 1158496.3.859_21.peg
   MetaNetX MNXR51003

4. N-acetyl-g-glutamyl-phosphate reductase (AGPR), EC 1.2.1.38
   2-acetamido-5-oxopentanoate + NADP+ + phosphate <=> N-acetyl-L-gamma-glutamyl phosphate(3-) + H+ + NADPH  (cytosol)
   Genes: 1158496.3.2620.peg
   MetaNetX MNXR571

5. Arginase (ARGN), EC 3.5.3.1
   L-arginine + H2O => Ornithine + Urea  (cytosol)
   Genes: U9A_RS13825
   Rhea 20572; KEGG R00551; MetaNetX MNXR95945

6. Spermidine Synthase (SPMS), EC 2.5.1.16
   S-Adenosylmethioninamine + Putrescine => 5-Methylthioadenosine + H+ + Spermidine  (cytosol)
   KEGG R01920; MetaNetX MNXR95860